ribose phosphorylation in an organism or community that the file does not name
Subsystem of output (mishakula-group/BioEMMA_article), a genome-scale metabolic model of an organism or community that the file does not name. It holds 3 reactions and 3 genes.

reaction | equation | compartment | EC | gene rule | PMID
ATP:D-ribose 5-phosphotransferase | ATP + D-Ribose => H+ + ADP + ribose-5-phosphate | cytosol | 2.7.1.15 | BJKHBEAE_02023 | -
Deoxyribokinase | ATP + Thyminose => H+ + ADP + deoxyribose-5-phosphate | cytosol | 2.7.1.15 | - | -
D-ribose pyranase | Ribose <=> beta-D-Ribofuranose | cytosol | 5.4.99.62 | BJKHBEAE_00856 or BJKHBEAE_02027 | -

Genes: BJKHBEAE_02023, BJKHBEAE_00856, BJKHBEAE_02027